A KEGG organism pathway
Organism: Streptococcus pyogenes Manfredo (serotype M5) (Prokaryotes > Bacteria > Bacilli > Streptococcus)
Projected from a reference pathway through KEGG orthologs, so not all of it need apply to this organism.

## Genes
  SpyM51494: putative cyclophilin type peptidyl-prolyl cis-trans isomerase [K03767; EC 5.2.1.8]

The pathway described above: Viral life cycle - HIV-1 - Streptococcus pyogenes Manfredo (serotype M5)
KEGG pathway spf03250
Class: Genetic Information Processing > Information processing in viruses
